Starch and sucrose metabolism in Pelagibacter ubique (strain HTCC1062)
Subsystem of Path2Models BMID000000141928, a genome-scale metabolic model of Pelagibacter ubique (strain HTCC1062). It holds 5 reactions and 6 genes.
The model assigns no subsystems; reactions are grouped by the KEGG pathway of their KEGG reaction, so a group may be only a fragment of its pathway. Arrows are two-way because the pipeline did not curate directions.

reaction | equation | compartment | EC | gene rule | PMID
alpha-D-Glucose 6-phosphate ketol-isomerase | beta-D-fructofuranose 6-phosphate(2-) ⇌ alpha-D-glucose 6-phosphate(2-) | intracellular | 5.3.1.9 | SAR11_RS00780 or SAR11_RS02660 | -
alpha-D-Glucose 1-phosphate 1,6-phosphomutase | alpha-D-glucose 6-phosphate(2-) ⇌ alpha-D-glucose 1-phosphate(2-) | intracellular | 5.4.2.10, 5.4.2.2, 5.4.2.5, 5.4.2.6, 5.4.2.8 | SAR11_RS05820 | -
UTP:alpha-D-glucose-1-phosphate uridylyltransferase | H(+) + diphosphate(3-) + UDP-D-glucose(2-) ⇌ H(+) + UTP (3-) + alpha-D-glucose 1-phosphate(2-) | intracellular | 2.7.7.9 | SAR11_RS05435 | -
UDP-glucose:NAD+ 6-oxidoreductase | H2O + UDP-D-glucose(2-) + 2 NAD(+) ⇌ 3 H(+) + 2 NADH(2-) + UDP-alpha-D-glucuronate(3-) | intracellular | 1.1.1.22 | SAR11_RS05430 | -
ATP:D-fructose 6-phosphotransferase | H(+) + ADP + beta-D-fructofuranose 6-phosphate(2-) ⇌ beta-D-fructofuranose + ATP | intracellular | 2.7.1.1, 2.7.1.4 | SAR11_RS01830 | -

Genes: SAR11_RS00780, SAR11_RS02660, SAR11_RS05820, SAR11_RS05435, SAR11_RS05430, SAR11_RS01830